A KEGG organism pathway
Organism: Shigella flexneri 2002017 (serotype Fxv) (Prokaryotes > Bacteria > Enterobacteria > Shigella)
Projected from a reference pathway through KEGG orthologs, so not all of it need apply to this organism.

## Reaction sequence 1
1. Ascorbate => L-Ascorbate 6-phosphate. Protein N(pi)-phospho-L-histidine + Ascorbate <=> Protein histidine + L-Ascorbate 6-phosphate (R07671, EC 2.7.1.194). Catalysed by ascorbate PTS system EIIA or EIIAB component: ulaC (SFxv_4741); ascorbate PTS system EIIB component: ulaB (SFxv_4740); ascorbate PTS system EIIC component: ulaA (SFxv_4739).
2. L-Ascorbate 6-phosphate => 3-Dehydro-L-gulonate 6-phosphate. L-Ascorbate 6-phosphate + H2O <=> 3-Dehydro-L-gulonate 6-phosphate (R07677, EC 3.1.1.-). Catalysed by L-ascorbate 6-phosphate lactonase: ulaG (SFxv_4738).
3. 3-Dehydro-L-gulonate 6-phosphate => L-Xylulose 5-phosphate. 3-Dehydro-L-gulonate 6-phosphate + H+ <=> L-Xylulose 5-phosphate + CO2 (R07125, EC 4.1.1.85). Catalysed by 3-dehydro-L-gulonate-6-phosphate decarboxylase: ulaD (SFxv_4742).
4. L-Xylulose 5-phosphate => L-Ribulose 5-phosphate. L-Ribulose 5-phosphate <=> L-Xylulose 5-phosphate (R03244, EC 5.1.3.22). Catalysed by L-ribulose-5-phosphate 3-epimerase: ulaE (SFxv_4743).
5. L-Ribulose 5-phosphate <=> D-Xylulose 5-phosphate (R05850, EC 5.1.3.4). Catalysed by L-ribulose-5-phosphate 4-epimerase: araD (SFxv_0058), ulaF (SFxv_4744).

## Further reactions
* beta-D-Glucuronoside => D-Glucuronate. H2O + beta-D-Glucuronoside <=> D-Glucuronate + Alcohol (R01478, EC 3.2.1.31). Catalysed by beta-glucuronidase: uidA (SFxv_1839).
* D-Glucarate <=> 5-Dehydro-4-deoxy-D-glucarate. D-Glucarate <=> 5-Dehydro-4-deoxy-D-glucarate + H2O (R02752, EC 4.2.1.40). Catalysed by glucarate dehydratase: gudD (SFxv_3072).
* D-Glucarate <=> 2-Dehydro-3-deoxy-D-glucarate. D-Glucarate <=> 2-Dehydro-3-deoxy-D-glucarate + H2O (R08056, EC 4.2.1.40). Catalysed by glucarate dehydratase: gudD.
* L-Galactonate => D-Tagaturonate. L-Galactonate + NAD+ <=> D-Tagaturonate + NADH + H+ (R12146, EC 1.1.1.414). Catalysed by L-galactonate 5-dehydrogenase: SFxv_4783.
* 3-Dehydro-L-gulonate <=> (4R,5S)-4,5,6-Trihydroxy-2,3-dioxohexanoate. 3-Dehydro-L-gulonate + NAD+ <=> (4R,5S)-4,5,6-Trihydroxy-2,3-dioxohexanoate + NADH + H+ (R02637, EC 1.1.1.130). Catalysed by 3-dehydro-L-gulonate 2-dehydrogenase: yiaK (SFxv_3943).
* 3-Dehydro-L-gulonate <=> (4R,5S)-4,5,6-Trihydroxy-2,3-dioxohexanoate. 3-Dehydro-L-gulonate + NADP+ <=> (4R,5S)-4,5,6-Trihydroxy-2,3-dioxohexanoate + NADPH + H+ (R02639, EC 1.1.1.130). Catalysed by 3-dehydro-L-gulonate 2-dehydrogenase: yiaK.
* D-Galactarate <=> 5-Dehydro-4-deoxy-D-glucarate. D-Galactarate <=> 5-Dehydro-4-deoxy-D-glucarate + H2O (R05608, EC 4.2.1.42). Catalysed by galactarate dehydratase: garD (SFxv_3476).

## Compounds on the reference map, across all species
Pyruvate; 2-Oxoglutarate; UDP-glucose; Ascorbate; GDP-mannose; myo-Inositol; UDP-glucuronate; D-Glucuronate; D-Arabinose; D-Xylulose 5-phosphate; L-Arabinose; D-Galacturonate; 2,5-Dioxopentanoate; L-Arabinonate; D-Tagaturonate; UDP-D-galacturonate; 3-Dehydro-L-gulonate; D-Arabinono-1,4-lactone; 5-Dehydro-4-deoxy-D-glucarate; 2-Dehydro-3-deoxy-L-arabinonate; L-Gulonate; D-Glucarate; D-Arabinonate; D-Galactarate; L-Gulono-1,4-lactone; Monodehydroascorbate; L-Ribulose 5-phosphate; L-Arabinono-1,4-lactone; L-Galactono-1,4-lactone; 2-Hydroxy-3-oxopropanoate; Threonate; L-Galactose; GDP-L-galactose; D-Glucuronolactone; beta-D-Glucuronoside; 3-Dehydro-L-threonate; L-xylo-Hexulonolactone; L-Xylulose 5-phosphate; 2-Dehydro-3-deoxy-D-xylonate; 2-Dehydro-3-deoxy-D-glucarate; 1-Phospho-alpha-D-galacturonate; (4R,5S)-4,5,6-Trihydroxy-2,3-dioxohexanoate; D-Glucuronate 1-phosphate; L-Xylonate; L-Lyxonate; Dehydroascorbate; Dehydro-D-arabinono-1,4-lactone; 3-Dehydro-L-gulonate 6-phosphate; L-Gulose; L-Gulose 1-phosphate; GDP-L-gulose; beta-L-Galactose 1-phosphate; L-Galactonate; L-Ascorbate 6-phosphate; D-Galactaro-1,5-lactone; D-Galactaro-1,4-lactone; L-Galactono-1,5-lactone

The pathway described above: Ascorbate and aldarate metabolism - Shigella flexneri 2002017 (serotype Fxv)
KEGG pathway sfe00053
Class: Metabolism > Carbohydrate metabolism

## Modules complete in this genome
* Ascorbate degradation, ascorbate => D-xylulose-5P (M00550)

## Related pathways
* Citrate cycle (TCA cycle); Pentose and glucuronate interconversions; Fructose and mannose metabolism; Amino sugar and nucleotide sugar metabolism; Glyoxylate and dicarboxylate metabolism
